Cardiolipin Biosynthesis CL(18:0/22:6(4Z,7Z,10Z,13Z,16Z,19Z)/22:6(4Z,7Z,10Z,13Z,16Z,19Z)/18:4(6Z,9Z,12Z,15Z)) (SMP0651667)

Organism: Rattus norvegicus
Category: Metabolite Pathway / Metabolic

Description:
Cardiolipin (CL) is an important component of the inner mitochondrial membrane where it constitutes about 20% of the total lipid composition. It is essential for the optimal function of numerous enzymes that are involved in mitochondrial energy metabolism (Wikipedia). Cardiolipin biosynthesis occurs mainly in the mitochondria, but there also exists an alternative synthesis route for CDP-diacylglycerol that takes place in the endoplasmic reticulum. This second route may supplement this pathway. All membrane-localized enzymes are coloured dark green in the image. First, dihydroxyacetone phosphate (or glycerone phosphate) from glycolysis is used by the cytosolic enzyme glycerol-3-phosphate dehydrogenase [NAD(+)] to synthesize sn-glycerol 3-phosphate. Second, the mitochondrial outer membrane enzyme glycerol-3-phosphate acyltransferase esterifies an acyl-group to the sn-1 position of sn-glycerol 3-phosphate to form 1-acyl-sn-glycerol 3-phosphate (lysophosphatidic acid or LPA). Third, the enzyme 1-acyl-sn-glycerol-3-phosphate acyltransferase converts LPA into phosphatidic acid (PA or 1,2-diacyl-sn-glycerol 3-phosphate) by esterifying an acyl-group to the sn-2 position of the glycerol backbone. PA is then transferred to the inner mitochondrial membrane to continue cardiolipin synthesis. Fourth, magnesium-dependent phosphatidate cytidylyltransferase catalyzes the conversion of PA into CDP-diacylglycerol. Fifth, CDP-diacylglycerol--glycerol-3-phosphate 3-phosphatidyltransferase synthesizes phosphatidylglycerophosphate (PGP). Sixth, phosphatidylglycerophosphatase and protein-tyrosine phosphatase dephosphorylates PGP to form phosphatidylglycerol (PG). Last, cardiolipin synthase catalyzes the synthesis of cardiolipin by transferring a phosphatidyl group from a second CDP-diacylglycerol to PG. It requires a divalent metal cation cofactor.

References:
PMID 15057822, PMID 22673903, PMID 15489334, PMID 15632090